A KEGG organism pathway
Organism: Amycolatopsis rhizosphaerihabitans (Prokaryotes > Bacteria > Actinomycetota > Amycolatopsis)
Projected from a reference pathway through KEGG orthologs, so not all of it need apply to this organism.
Only part of this genome's gene assignments is listed here. (part 2 of 3)

## Reaction sequence 23 (genes listed for only part of it)
4. L-Serine + L-Homocysteine <=> L-Cystathionine. Reaction R01290.

## Further reactions
3-Oxohexanoyl-CoA <=> Butanoyl-CoA + Acetyl-CoA. Acetyl-CoA + Butanoyl-CoA <=> CoA + 3-Oxohexanoyl-CoA (R01177, EC 2.3.1.9). Catalysed by acetyl-CoA C-acetyltransferase: AB5I40_33535.
Acetoacetyl-CoA <=> Acetyl-CoA. 2 Acetyl-CoA <=> CoA + Acetoacetyl-CoA (R00238, EC 2.3.1.9). Catalysed by acetyl-CoA C-acetyltransferase: AB5I40_33535.
Succinate <=> Fumarate. Quinone + Succinate <=> Hydroquinone + Fumarate (R02164, EC 1.3.5.1). Catalysed by succinate dehydrogenase flavoprotein subunit: AB5I40_02990, AB5I40_15005, sdhA (AB5I40_22350); succinate dehydrogenase iron-sulfur subunit: AB5I40_02985.
Long-chain trans-2-enoyl-[acyl-carrier protein] => Long-chain acyl-[acyl-carrier protein]. Long-chain acyl-[acyl-carrier protein] + NAD+ <=> Long-chain trans-2-enoyl-[acyl-carrier protein] + NADH + H+ (R13261, EC 1.3.1.118). Catalysed by meromycolic acid enoyl-[acyl-carrier protein] reductase: fabI (AB5I40_05130).
Very-long-chain trans-2-enoyl-[acyl-carrier protein] => Very-long-chain acyl-[acyl-carrier protein]. Very-long-chain acyl-[acyl-carrier protein] + NAD+ <=> Very-long-chain trans-2-enoyl-[acyl-carrier protein] + NADH + H+ (R13265, EC 1.3.1.118). Catalysed by meromycolic acid enoyl-[acyl-carrier protein] reductase: fabI.
Ultra-long-chain mono-unsaturated trans-2-enoyl-[acyl-carrier protein] <=> Ultra-long-chain mono-unsaturated acyl-[acyl-carrier protein]. Ultra-long-chain mono-unsaturated acyl-[acyl-carrier protein] + NAD+ <=> Ultra-long-chain mono-unsaturated trans-2-enoyl-[acyl-carrier protein] + NADH + H+ (R13269, EC 1.3.1.118). Catalysed by meromycolic acid enoyl-[acyl-carrier protein] reductase: fabI.
Ultra-long-chain di-unsaturated trans-2-enoyl-[acyl-carrier protein] <=> Ultra-long-chain di-unsaturated acyl-[acyl-carrier protein]. Ultra-long-chain di-unsaturated acyl-[acyl-carrier protein] + NAD+ <=> Ultra-long-chain di-unsaturated trans-2-enoyl-[acyl-carrier protein] + NADH + H+ (R13273, EC 1.3.1.118). Catalysed by meromycolic acid enoyl-[acyl-carrier protein] reductase: fabI.
Pyruvate <=> Oxaloacetate. ATP + Pyruvate + HCO3- <=> ADP + Orthophosphate + Oxaloacetate (R00344, EC 6.4.1.1). Catalysed by pyruvate carboxylase: AB5I40_17635.
Succinate <=> Succinyl-CoA. ATP + Succinate + CoA <=> ADP + Orthophosphate + Succinyl-CoA (R00405, EC 6.2.1.5). Catalysed by succinyl-CoA synthetase alpha subunit: sucD (AB5I40_03065), sucD (AB5I40_22540); succinyl-CoA synthetase beta subunit: sucC (AB5I40_22545).
2-Oxoglutarate <=> L-Glutamate. L-Glutamate + NADP+ + H2O <=> 2-Oxoglutarate + Ammonia + NADPH + H+ (R00248, EC 1.4.1.13). Catalysed by glutamate synthase (NADPH) large chain: gltB (AB5I40_15235), gltB (AB5I40_39360); glutamate synthase (NADPH) small chain: AB5I40_15230.
7,8-Dihydroneopterin 3'-triphosphate <=> 7,8-Dihydroneopterin. 7,8-Dihydroneopterin 3'-triphosphate + 3 H2O <=> 7,8-Dihydroneopterin + 3 Orthophosphate (R04620, EC 3.1.3.1). Catalysed by alkaline phosphatase: phoA (AB5I40_13040); alkaline phosphatase D: AB5I40_41155.
7,8-Dihydroneopterin <=> 6-(Hydroxymethyl)-7,8-dihydropterin. 7,8-Dihydroneopterin <=> Glycolaldehyde + 6-(Hydroxymethyl)-7,8-dihydropterin (R03504, EC 4.1.2.25). Catalysed by 7,8-dihydroneopterin aldolase/epimerase/oxygenase: folB (AB5I40_29915).
6-(Hydroxymethyl)-7,8-dihydropterin <=> 6-Hydroxymethyl-7,8-dihydropterin diphosphate. ATP + 6-(Hydroxymethyl)-7,8-dihydropterin <=> AMP + 6-Hydroxymethyl-7,8-dihydropterin diphosphate (R03503, EC 2.7.6.3). Catalysed by 2-amino-4-hydroxy-6-hydroxymethyldihydropteridine diphosphokinase: folK (AB5I40_29920).
6-(Hydroxymethyl)-7,8-dihydropterin <=> Dihydropteroate. 6-(Hydroxymethyl)-7,8-dihydropterin + 4-Aminobenzoate <=> Dihydropteroate + H2O (R03066, EC 2.5.1.15). Catalysed by dihydropteroate synthase: folP (AB5I40_29910).
6-Hydroxymethyl-7,8-dihydropterin diphosphate <=> Dihydropteroate. 6-Hydroxymethyl-7,8-dihydropterin diphosphate + 4-Aminobenzoate <=> Diphosphate + Dihydropteroate (R03067, EC 2.5.1.15). Catalysed by dihydropteroate synthase: folP.
Cobalt-precorrin 4 <=> Cobalt-precorrin 5A. Cobalt-precorrin 4 + S-Adenosyl-L-methionine <=> Cobalt-precorrin 5A + S-Adenosyl-L-homocysteine (R05810, EC 2.1.1.271). Catalysed by precorrin-4/cobalt-precorrin-4 C11-methyltransferase: cobM (AB5I40_39245).
15-cis-Phytoene <=> all-trans-Phytofluene. 15-cis-Phytoene + Acceptor <=> all-trans-Phytofluene + Reduced acceptor (R09692, EC 1.3.99.28, 1.3.99.29, 1.3.99.31). Catalysed by phytoene desaturase: crtI (AB5I40_15150).
all-trans-Phytofluene <=> all-trans-zeta-Carotene. all-trans-Phytofluene + Acceptor <=> all-trans-zeta-Carotene + Reduced acceptor (R04787, EC 1.3.99.28, 1.3.99.29, 1.3.99.31). Catalysed by phytoene desaturase: crtI.
all-trans-zeta-Carotene <=> all-trans-Neurosporene. all-trans-zeta-Carotene + Reduced acceptor + Oxygen <=> all-trans-Neurosporene + 2 H2O + Acceptor (R04798, EC 1.3.99.26, 1.3.99.28, 1.3.99.31). Catalysed by phytoene desaturase: crtI.
all-trans-Neurosporene <=> Lycopene. all-trans-Neurosporene + Reduced acceptor + Oxygen <=> Lycopene + Acceptor + 2 H2O (R04800, EC 1.3.99.26, 1.3.99.31). Catalysed by phytoene desaturase: crtI.
Pyruvate <=> (S)-2-Acetolactate. (S)-2-Acetolactate + CO2 <=> 2 Pyruvate (R00226, EC 2.2.1.6). Catalysed by acetolactate synthase I/III small subunit: ilvN.
(S)-2-Acetolactate <=> 3-Hydroxy-3-methyl-2-oxobutanoic acid (R05071, EC 1.1.1.86). Catalysed by ketol-acid reductoisomerase: ilvC.
3-Hydroxy-3-methyl-2-oxobutanoic acid => (R)-2,3-Dihydroxy-3-methylbutanoate. (R)-2,3-Dihydroxy-3-methylbutanoate + NADP+ <=> 3-Hydroxy-3-methyl-2-oxobutanoic acid + NADPH + H+ (R04440, EC 1.1.1.86). Catalysed by ketol-acid reductoisomerase: ilvC.
(S)-2-Acetolactate => (R)-2,3-Dihydroxy-3-methylbutanoate. (R)-2,3-Dihydroxy-3-methylbutanoate + NADP+ <=> (S)-2-Acetolactate + NADPH + H+ (R04439, EC 1.1.1.86). Catalysed by ketol-acid reductoisomerase: ilvC.
5-Aminopentanoate <=> 5-Oxopentanoate. 5-Aminopentanoate + 2-Oxoglutarate <=> 5-Oxopentanoate + L-Glutamate (R02274, EC 2.6.1.48). Catalysed by 4-aminobutyrate aminotransferase / (S)-3-amino-2-methylpropionate transaminase / 5-aminovalerate transaminase: gabT (AB5I40_20725).
(S)-2-Hydroxyglutarate <=> 2-Oxoglutarate. (S)-2-Hydroxyglutarate + Quinone <=> 2-Oxoglutarate + Hydroquinone (R12217, EC 1.1.5.13). Catalysed by (S)-2-hydroxyglutarate dehydrogenase: lhgO (AB5I40_25730).
Isochorismate <=> 2-Succinyl-5-enolpyruvyl-6-hydroxy-3-cyclohexene-1-carboxylate. Isochorismate + 2-Oxoglutarate <=> 2-Succinyl-5-enolpyruvyl-6-hydroxy-3-cyclohexene-1-carboxylate + CO2 (R08165, EC 2.2.1.9). Catalysed by 2-succinyl-5-enolpyruvyl-6-hydroxy-3-cyclohexene-1-carboxylate synthase: menD (AB5I40_23855).
(1R,6R)-6-Hydroxy-2-succinylcyclohexa-2,4-diene-1-carboxylate <=> 2-Succinylbenzoate. 2-Succinylbenzoate + H2O <=> (1R,6R)-6-Hydroxy-2-succinylcyclohexa-2,4-diene-1-carboxylate (R04031, EC 4.2.1.113). Catalysed by o-succinylbenzoate synthase: AB5I40_30895.
Precorrin 4 <=> Precorrin 5. S-Adenosyl-L-methionine + Precorrin 4 <=> S-Adenosyl-L-homocysteine + Precorrin 5 (R05181, EC 2.1.1.133). Catalysed by precorrin-4/cobalt-precorrin-4 C11-methyltransferase: cobM.
Precorrin 5 <=> Precorrin 6X. Precorrin 6X + Acetate + S-Adenosyl-L-homocysteine <=> Precorrin 5 + S-Adenosyl-L-methionine + H2O (R05219, EC 2.1.1.152). Catalysed by precorrin-6A synthase: cobF (AB5I40_39850).
Uroporphyrinogen III <=> Coproporphyrinogen III. Uroporphyrinogen III <=> Coproporphyrinogen III + 4 CO2 (R03197, EC 4.1.1.37). Catalysed by uroporphyrinogen decarboxylase: hemE (AB5I40_13590).
Glycolate + Oxygen <=> Glyoxylate + Hydrogen peroxide (R00475, EC 1.1.3.15). Catalysed by glycolate dehydrogenase FAD-linked subunit: AB5I40_27975.
5-Amino-6-(1-D-ribitylamino)uracil + L-3,4-Dihydroxybutan-2-one 4-phosphate <=> 6,7-Dimethyl-8-(D-ribityl)lumazine. 5-Amino-6-(1-D-ribitylamino)uracil + L-3,4-Dihydroxybutan-2-one 4-phosphate <=> 6,7-Dimethyl-8-(D-ribityl)lumazine + 2 H2O + Orthophosphate (R04457, EC 2.5.1.78). Catalysed by 6,7-dimethyl-8-ribityllumazine synthase: ribH (AB5I40_13020).
Cob(II)yrinate a,c diamide <=> Adenosyl cobyrinate a,c diamide. 2 ATP + 2 Cob(II)yrinate a,c diamide + [Reduced NADPH---hemoprotein reductase] <=> 2 Triphosphate + 2 Adenosyl cobyrinate a,c diamide + [Oxidized NADPH---hemoprotein reductase] (R12184, EC 2.5.1.17). Catalysed by cob(I)alamin adenosyltransferase: cobO (AB5I40_39260).
Dimethylbenzimidazole <=> N1-(5-Phospho-alpha-D-ribosyl)-5,6-dimethylbenzimidazole. Nicotinate D-ribonucleotide + Dimethylbenzimidazole <=> Nicotinate + N1-(5-Phospho-alpha-D-ribosyl)-5,6-dimethylbenzimidazole + H+ (R04148, EC 2.4.2.21). Catalysed by nicotinate-nucleotide--dimethylbenzimidazole phosphoribosyltransferase: cobT (AB5I40_39290).
Phenylacetic acid <=> Phenylacetyl-CoA. ATP + Phenylacetic acid + CoA <=> AMP + Diphosphate + Phenylacetyl-CoA (R02539, EC 6.2.1.30). Catalysed by phenylacetate-CoA ligase: paaK (AB5I40_18520).
Phenylacetyl-CoA <=> 2-(1,2-Epoxy-1,2-dihydrophenyl)acetyl-CoA. Phenylacetyl-CoA + Oxygen + NADPH + H+ <=> 2-(1,2-Epoxy-1,2-dihydrophenyl)acetyl-CoA + H2O + NADP+ (R09838, EC 1.14.13.149). Catalysed by ring-1,2-phenylacetyl-CoA epoxidase subunit PaaA: paaA (AB5I40_18505); ring-1,2-phenylacetyl-CoA epoxidase subunit PaaB: paaB (AB5I40_18500); ring-1,2-phenylacetyl-CoA epoxidase subunit PaaC: paaC (AB5I40_18495); ring-1,2-phenylacetyl-CoA epoxidase subunit PaaD: paaD (AB5I40_18490); ring-1,2-phenylacetyl-CoA epoxidase subunit PaaE: paaE (AB5I40_18485).
Nicotinate D-ribonucleotide <=> Deamino-NAD+. ATP + Nicotinate D-ribonucleotide <=> Diphosphate + Deamino-NAD+ (R03005, EC 2.7.7.18). Catalysed by nicotinate-nucleotide adenylyltransferase: nadD (AB5I40_41285).
(2S,3R)-3-Hydroxybutane-1,2,3-tricarboxylate <=> Succinate. (2S,3R)-3-Hydroxybutane-1,2,3-tricarboxylate <=> Pyruvate + Succinate (R00409, EC 4.1.3.30). Catalysed by isocitrate/methylisocitrate lyase: aceA (AB5I40_18175).
4-Methyl-2-oxopentanoate + Thiamin diphosphate <=> 3-Methyl-1-hydroxybutyl-ThPP + CO2 (R07601, EC 1.2.4.4). Catalysed by 2-oxoisovalerate dehydrogenase E1 component subunit alpha: pdhA (AB5I40_27450), pdhA (AB5I40_37185).
3-Methyl-1-hydroxybutyl-ThPP + Enzyme N6-(lipoyl)lysine <=> [Dihydrolipoyllysine-residue (2-methylpropanoyl)transferase] S-(3-methylbutanoyl)dihydrolipoyllysine + Thiamin diphosphate (R07602, EC 1.2.4.4). Catalysed by 2-oxoisovalerate dehydrogenase E1 component subunit alpha: pdhA.
Enzyme N6-(dihydrolipoyl)lysine <=> Enzyme N6-(lipoyl)lysine. Enzyme N6-(dihydrolipoyl)lysine + NAD+ <=> Enzyme N6-(lipoyl)lysine + NADH + H+ (R07618, EC 1.8.1.4). Catalysed by dihydrolipoyl dehydrogenase: lpdA.
(S)-3-Hydroxy-3-methylglutaryl-CoA <=> Acetoacetate. (S)-3-Hydroxy-3-methylglutaryl-CoA <=> Acetyl-CoA + Acetoacetate (R01360, EC 4.1.3.4). Catalysed by hydroxymethylglutaryl-CoA lyase: AB5I40_21755.
2-C-Methyl-D-erythritol 2,4-cyclodiphosphate <=> 1-Hydroxy-2-methyl-2-butenyl 4-diphosphate. 2-C-Methyl-D-erythritol 2,4-cyclodiphosphate + 2 Reduced ferredoxin <=> 1-Hydroxy-2-methyl-2-butenyl 4-diphosphate + H2O + 2 Oxidized ferredoxin (R08689, EC 1.17.7.1). Catalysed by (E)-4-hydroxy-3-methylbut-2-enyl-diphosphate synthase: ispG (AB5I40_16435).
2-C-Methyl-D-erythritol 2,4-cyclodiphosphate <=> 1-Hydroxy-2-methyl-2-butenyl 4-diphosphate. 1-Hydroxy-2-methyl-2-butenyl 4-diphosphate + H2O + Oxidized flavodoxin <=> 2-C-Methyl-D-erythritol 2,4-cyclodiphosphate + Reduced flavodoxin (R10859, EC 1.17.7.3). Catalysed by (E)-4-hydroxy-3-methylbut-2-enyl-diphosphate synthase: ispG.
Benzoate <=> (1R,6S)-1,6-Dihydroxycyclohexa-2,4-diene-1-carboxylate. Benzoate + NADH + H+ + Oxygen <=> (1R,6S)-1,6-Dihydroxycyclohexa-2,4-diene-1-carboxylate + NAD+ (R05621, EC 1.14.12.10). Catalysed by benzoate/toluate 1,2-dioxygenase subunit alpha: benA (AB5I40_43455); benzoate/toluate 1,2-dioxygenase subunit beta: benB (AB5I40_43460).
Toluate <=> cis-1,2-Dihydroxy-4-methylcyclohexa-3,5-diene-1-carboxylate. Toluate + Oxygen + NADH + H+ <=> cis-1,2-Dihydroxy-4-methylcyclohexa-3,5-diene-1-carboxylate + NAD+ (R05290, EC 1.14.12.-). Catalysed by benzoate/toluate 1,2-dioxygenase subunit alpha: benA; benzoate/toluate 1,2-dioxygenase subunit beta: benB.
o-Toluate <=> 1,2-Dihydroxy-6-methylcyclohexa-3,5-dienecarboxylate. o-Toluate + Oxygen + NADH + H+ <=> 1,2-Dihydroxy-6-methylcyclohexa-3,5-dienecarboxylate + NAD+ (R05428, EC 1.14.12.-). Catalysed by benzoate/toluate 1,2-dioxygenase subunit alpha: benA; benzoate/toluate 1,2-dioxygenase subunit beta: benB.
m-Methylbenzoate <=> 1,6-Dihydroxy-5-methylcyclohexa-2,4-dienecarboxylate. m-Methylbenzoate + NADH + Oxygen + H+ <=> 1,6-Dihydroxy-5-methylcyclohexa-2,4-dienecarboxylate + NAD+ (R05665, EC 1.14.12.-). Catalysed by benzoate/toluate 1,2-dioxygenase subunit alpha: benA; benzoate/toluate 1,2-dioxygenase subunit beta: benB.
N-Acetyl-L-glutamate <=> N-Acetyl-L-glutamate 5-phosphate. ATP + N-Acetyl-L-glutamate <=> ADP + N-Acetyl-L-glutamate 5-phosphate (R02649, EC 2.7.2.8). Catalysed by acetylglutamate kinase: argB (AB5I40_45210).
N-Acetyl-L-glutamate 5-phosphate <=> N-Acetyl-L-glutamate 5-semialdehyde. N-Acetyl-L-glutamate 5-semialdehyde + Orthophosphate + NADP+ <=> N-Acetyl-L-glutamate 5-phosphate + NADPH + H+ (R03443, EC 1.2.1.38). Catalysed by N-acetyl-gamma-glutamyl-phosphate reductase: argC (AB5I40_45200).
Indoleglycerol phosphate <=> Indole. Indoleglycerol phosphate <=> Indole + D-Glyceraldehyde 3-phosphate (R02340, EC 4.2.1.20). Catalysed by tryptophan synthase alpha chain: trpA (AB5I40_15290).
Pantetheine 4'-phosphate <=> Dephospho-CoA. ATP + Pantetheine 4'-phosphate <=> Diphosphate + Dephospho-CoA (R03035, EC 2.7.7.3). Catalysed by pantetheine-phosphate adenylyltransferase: coaD (AB5I40_17520).
2-Dehydro-3-deoxy-D-arabino-heptonate 7-phosphate <=> 3-Dehydroquinate. 2-Dehydro-3-deoxy-D-arabino-heptonate 7-phosphate <=> 3-Dehydroquinate + Orthophosphate (R03083, EC 4.2.3.4). Catalysed by 3-dehydroquinate synthase: aroB (AB5I40_13205).
3-Dehydroquinate <=> 3-Dehydroshikimate. 3-Dehydroquinate <=> 3-Dehydroshikimate + H2O (R03084, EC 4.2.1.10). Catalysed by 3-dehydroquinate dehydratase II: aroQ (AB5I40_13200).
2-Oxo-3-hydroxy-4-phosphobutanoate <=> O-Phospho-4-hydroxy-L-threonine. O-Phospho-4-hydroxy-L-threonine + 2-Oxoglutarate <=> 2-Oxo-3-hydroxy-4-phosphobutanoate + L-Glutamate (R05085, EC 2.6.1.52). Catalysed by phosphoserine aminotransferase: serC.
Pyridoxine phosphate <=> Pyridoxal phosphate. Pyridoxine phosphate + Oxygen <=> Hydrogen peroxide + Pyridoxal phosphate (R00278, EC 1.4.3.5). Catalysed by pyridoxamine 5'-phosphate oxidase: pdxH (AB5I40_31350).
D-Galactonate <=> 2-Dehydro-3-deoxy-D-galactonate. D-Galactonate <=> 2-Dehydro-3-deoxy-D-galactonate + H2O (R03033, EC 4.2.1.6). Catalysed by galactonate dehydratase: dgoD (AB5I40_28290).
Hypoxanthine <=> Xanthine. Hypoxanthine + NAD+ + H2O <=> Xanthine + NADH + H+ (R01768, EC 1.17.1.4). Catalysed by xanthine dehydrogenase YagR molybdenum-binding subunit: AB5I40_20530; xanthine dehydrogenase YagS FAD-binding subunit: AB5I40_20535.
Xanthine <=> Urate. Xanthine + NAD+ + H2O <=> Urate + NADH + H+ (R02103, EC 1.17.1.4). Catalysed by xanthine dehydrogenase YagR molybdenum-binding subunit: AB5I40_20530; xanthine dehydrogenase YagS FAD-binding subunit: AB5I40_20535.
Thiamin monophosphate <=> Thiamine. Thiamin monophosphate + H2O <=> Thiamine + Orthophosphate (R02135, EC 3.1.3.1). Catalysed by alkaline phosphatase: phoA.
Orotate + 5-Phospho-alpha-D-ribose 1-diphosphate <=> Orotidine 5'-phosphate. Orotidine 5'-phosphate + Diphosphate <=> Orotate + 5-Phospho-alpha-D-ribose 1-diphosphate (R01870, EC 2.4.2.10). Catalysed by orotate phosphoribosyltransferase: pyrE (AB5I40_27830).
Urocanate <=> 4-Imidazolone-5-propanoate. 4-Imidazolone-5-propanoate <=> Urocanate + H2O (R02914, EC 4.2.1.49). Catalysed by urocanate hydratase: hutU (AB5I40_20045).
4-Imidazolone-5-propanoate <=> N-Formimino-L-glutamate. 4-Imidazolone-5-propanoate + H2O <=> N-Formimino-L-glutamate (R02288, EC 3.5.2.7). Catalysed by imidazolonepropionase: hutI (AB5I40_20030).
Isocitrate <=> Glyoxylate. Isocitrate <=> Succinate + Glyoxylate (R00479, EC 4.1.3.1). Catalysed by isocitrate/methylisocitrate lyase: aceA.
(2S)-Lactyl-2-diphospho-5'-guanosine + 7,8-Didemethyl-8-hydroxy-5-deazariboflavin <=> Coenzyme F420-0. 7,8-Didemethyl-8-hydroxy-5-deazariboflavin + (2S)-Lactyl-2-diphospho-5'-guanosine <=> Coenzyme F420-0 + GMP (R09398, EC 2.7.8.28). Catalysed by LPPG:FO 2-phospho-L-lactate transferase: cofD (AB5I40_21495).
Allantoate <=> Urea. Allantoate + H2O <=> (S)-Ureidoglycolate + Urea (R02422, EC 3.5.3.4). Catalysed by allantoicase: alc (AB5I40_16950).
D-Glucose 1-phosphate <=> ADP-glucose. ATP + D-Glucose 1-phosphate <=> Diphosphate + ADP-glucose (R00948, EC 2.7.7.27). Catalysed by glucose-1-phosphate adenylyltransferase: glgC (AB5I40_11500).
Indoleglycerol phosphate <=> L-Tryptophan. L-Serine + Indoleglycerol phosphate <=> L-Tryptophan + D-Glyceraldehyde 3-phosphate + H2O (R02722, EC 4.2.1.20). Catalysed by tryptophan synthase alpha chain: trpA.
L-Aspartate 4-semialdehyde <=> L-2,4-Diaminobutanoate. L-Glutamate + L-Aspartate 4-semialdehyde <=> 2-Oxoglutarate + L-2,4-Diaminobutanoate (R06977, EC 2.6.1.76). Catalysed by diaminobutyrate-2-oxoglutarate transaminase: ectB (AB5I40_30635).
Homogentisate <=> 4-Maleylacetoacetate. Homogentisate + Oxygen <=> 4-Maleylacetoacetate (R02519, EC 1.13.11.5). Catalysed by homogentisate 1,2-dioxygenase: AB5I40_42555.
Iminoaspartate <=> Quinolinate. Quinolinate + 2 H2O + Orthophosphate <=> Iminoaspartate + Glycerone phosphate (R04292, EC 2.5.1.72). Catalysed by quinolinate synthase: nadA (AB5I40_15655).
O-Phospho-L-homoserine <=> L-Threonine. O-Phospho-L-homoserine + H2O <=> L-Threonine + Orthophosphate (R01466, EC 4.2.3.1). Catalysed by threonine synthase: thrC (AB5I40_35970), thrC (AB5I40_41330).
Pantothenate <=> D-4'-Phosphopantothenate. ATP + Pantothenate <=> ADP + D-4'-Phosphopantothenate (R03018, EC 2.7.1.33). Catalysed by type I pantothenate kinase: coaA (AB5I40_25815).
L-Ribulose 5-phosphate <=> D-Xylulose 5-phosphate (R05850, EC 5.1.3.4). Catalysed by L-ribulose-5-phosphate 4-epimerase: AB5I40_12480.
GTP <=> (8S)-3',8-Cyclo-7,8-dihydroguanosine 5'-triphosphate. GTP + S-Adenosyl-L-methionine + Reduced acceptor <=> (8S)-3',8-Cyclo-7,8-dihydroguanosine 5'-triphosphate + 5'-Deoxyadenosine + L-Methionine + Acceptor (R09394, EC 4.1.99.22). Catalysed by GTP 3',8-cyclase: moaA (AB5I40_31075).
(8S)-3',8-Cyclo-7,8-dihydroguanosine 5'-triphosphate <=> Precursor Z. (8S)-3',8-Cyclo-7,8-dihydroguanosine 5'-triphosphate + H2O <=> Precursor Z + Diphosphate (R11372, EC 4.6.1.17). Catalysed by cyclic pyranopterin monophosphate synthase: moaC (AB5I40_31055).
dTDP-glucose <=> dTDP-4-oxo-6-deoxy-D-glucose. dTDP-glucose <=> dTDP-4-oxo-6-deoxy-D-glucose + H2O (R06513, EC 4.2.1.46). Catalysed by dTDP-glucose 4,6-dehydratase: rfbB (AB5I40_21600).
gamma-L-Glutamyl-L-cysteine + Hercynine <=> gamma-L-Glutamyl-S-(hercyn-2-yl)-L-cysteine S-oxide. Hercynine + gamma-L-Glutamyl-L-cysteine + Oxygen <=> gamma-L-Glutamyl-S-(hercyn-2-yl)-L-cysteine S-oxide + H2O (R11013, EC 1.14.99.50). Catalysed by gamma-glutamyl hercynylcysteine S-oxide synthase: egtB (AB5I40_05240).
L-Glutamate <=> L-Glutamyl 5-phosphate. ATP + L-Glutamate <=> ADP + L-Glutamyl 5-phosphate (R00239, EC 2.7.2.11). Catalysed by glutamate 5-kinase: proB (AB5I40_41225).
Sulfate <=> Adenylyl sulfate. ATP + Sulfate <=> Diphosphate + Adenylyl sulfate (R00529, EC 2.7.7.4). Catalysed by sulfate adenylyltransferase subunit 2: cysD (AB5I40_01960), cysD (AB5I40_08490), cysD (AB5I40_41450).
(R)-2-Methylmalate <=> 2-Methylmaleate. (R)-2-Methylmalate <=> 2-Methylmaleate + H2O (R03896, EC 4.2.1.35). Catalysed by 3-isopropylmalate/(R)-2-methylmalate dehydratase small subunit: leuD (AB5I40_17800).
2-Methylmaleate <=> D-erythro-3-Methylmalate. 2-Methylmaleate + H2O <=> D-erythro-3-Methylmalate (R03898, EC 4.2.1.35). Catalysed by 3-isopropylmalate/(R)-2-methylmalate dehydratase small subunit: leuD.
alpha-D-Galactose <=> alpha-D-Galactose 1-phosphate. ATP + alpha-D-Galactose <=> ADP + alpha-D-Galactose 1-phosphate (R01092, EC 2.7.1.6). Catalysed by galactokinase: galK (AB5I40_14770).
Catechol <=> cis,cis-Muconate. Catechol + Oxygen <=> cis,cis-Muconate (R00817, EC 1.13.11.1). Catalysed by catechol 1,2-dioxygenase: catA (AB5I40_43440).
4-Aminobutanoate <=> Succinate semialdehyde. 4-Aminobutanoate + 2-Oxoglutarate <=> Succinate semialdehyde + L-Glutamate (R01648, EC 2.6.1.19). Catalysed by 4-aminobutyrate aminotransferase / (S)-3-amino-2-methylpropionate transaminase / 5-aminovalerate transaminase: gabT.
3-Methyl-2-oxobutanoic acid + Acetyl-CoA <=> alpha-Isopropylmalate. alpha-Isopropylmalate + CoA <=> Acetyl-CoA + 3-Methyl-2-oxobutanoic acid + H2O (R01213, EC 2.3.3.13). Catalysed by 2-isopropylmalate synthase: cimA (AB5I40_17875), leuA (AB5I40_29240).
alpha-Isopropylmalate <=> 2-Isopropylmaleate + H2O (R03968, EC 4.2.1.33). Catalysed by 3-isopropylmalate/(R)-2-methylmalate dehydratase small subunit: leuD.
(2R,3S)-3-Isopropylmalate <=> 2-Isopropylmaleate + H2O (R04001, EC 4.2.1.33). Catalysed by 3-isopropylmalate/(R)-2-methylmalate dehydratase small subunit: leuD.
UDP-glucose <=> UDP-6-sulfoquinovose. UDP-glucose + Sulfite <=> UDP-6-sulfoquinovose + H2O (R05775, EC 3.13.1.1). Catalysed by UDP-sulfoquinovose synthase: AB5I40_00305.
Starch <=> D-Glucose 1-phosphate. Starch + Orthophosphate <=> Amylose + D-Glucose 1-phosphate (R02111, EC 2.4.1.1). Catalysed by glycogen phosphorylase: glgP (AB5I40_18315); 4-alpha-glucanotransferase: malQ (AB5I40_00425).
Ubiquinone + NADH + H+ => Ubiquinol + NAD+. Ubiquinone + NADH + H+ + 4 H+ <=> Ubiquinol + NAD+ + 4 H+ (R11945, EC 7.1.1.2). Catalysed by NADH-quinone oxidoreductase subunit F: nuoF (AB5I40_23770); NADH-quinone oxidoreductase subunit G: AB5I40_23765; NADH-quinone oxidoreductase subunit H: nuoH (AB5I40_23760); NADH-quinone oxidoreductase subunit I: nuoI (AB5I40_23755); NADH-quinone oxidoreductase subunit K: nuoK (AB5I40_23745); NADH-quinone oxidoreductase subunit L: nuoL (AB5I40_23740); NADH-quinone oxidoreductase subunit N: nuoN (AB5I40_23730).
D-Ribose 5-phosphate + D-Glyceraldehyde 3-phosphate + L-Glutamine <=> Pyridoxal phosphate. D-Ribose 5-phosphate + D-Glyceraldehyde 3-phosphate + L-Glutamine <=> Pyridoxal phosphate + L-Glutamate + 3 H2O + Orthophosphate (R10089, EC 4.3.3.6). Catalysed by pyridoxal 5'-phosphate synthase pdxS subunit: pdxS (AB5I40_00995).
2-Oxoadipate <=> Glutaryl-CoA. 2-Oxoadipate + CoA + NAD+ <=> Glutaryl-CoA + CO2 + NADH + H+ (R01933, EC 1.2.1.-). Catalysed by dihydrolipoyl dehydrogenase: lpdA.
Butanoyl-CoA <=> Crotonoyl-CoA. Butanoyl-CoA + NADP+ <=> Crotonoyl-CoA + NADPH + H+ (R09738, EC 1.3.1.86). Catalysed by crotonyl-CoA reductase: ccrA (AB5I40_18465).
3-Oxopropanoate <=> beta-Alanine. beta-Alanine + 2-Oxoglutarate <=> 3-Oxopropanoate + L-Glutamate (R00908, EC 2.6.1.19). Catalysed by 4-aminobutyrate aminotransferase / (S)-3-amino-2-methylpropionate transaminase / 5-aminovalerate transaminase: gabT.
2,5-Dichloro-4-oxohex-2-enedioate <=> 2,5-Dichloro-carboxymethylenebut-2-en-4-olide. 2,5-Dichloro-carboxymethylenebut-2-en-4-olide + H2O <=> 2,5-Dichloro-4-oxohex-2-enedioate (R06835, EC 3.1.1.45). Catalysed by carboxymethylenebutenolidase: AB5I40_25240.
L-Glutamate <=> L-Glutamine. L-Glutamine + H2O <=> L-Glutamate + Ammonia (R00256, EC 3.5.1.2, 6.3.5.5). Catalysed by carbamoyl-phosphate synthase large subunit: carB; carbamoyl-phosphate synthase small subunit: carA; phosphoribosylformylglycinamidine synthase subunit PurQ / glutaminase: purQ.
L-Glutamate <=> D-Glutamate (R00260, EC 5.1.1.3). Catalysed by glutamate racemase: murI (AB5I40_36500).
2-Oxoglutarate <=> L-Glutamate. 2 L-Glutamate + NADP+ <=> L-Glutamine + 2-Oxoglutarate + NADPH + H+ (R00114, EC 1.4.1.13). Catalysed by glutamate synthase (NADPH) large chain: gltB; glutamate synthase (NADPH) small chain: AB5I40_15230.
Glyoxylate <=> 2-Hydroxy-3-oxopropanoate. 2 Glyoxylate <=> 2-Hydroxy-3-oxopropanoate + CO2 (R00013, EC 4.1.1.47). Catalysed by tartronate-semialdehyde synthase: gcl (AB5I40_03130).
Glyoxylate <=> Glycolate. Glycolate + Acceptor <=> Glyoxylate + Reduced acceptor (R00476, EC 1.1.99.14). Catalysed by glycolate dehydrogenase FAD-linked subunit: AB5I40_27975.
Acetaldehyde <=> Acetate. Acetaldehyde + NADP+ + H2O <=> Acetate + NADPH + H+ (R00711, EC 1.2.1.-). Catalysed by aldehyde dehydrogenase: adh (AB5I40_32445).
Pyruvate <=> Acetyl-CoA. Pyruvate + CoA + NAD+ <=> Acetyl-CoA + CO2 + NADH + H+ (R00209, EC 1.2.1.104). Catalysed by pyruvate dehydrogenase E1 component: aceE (AB5I40_16120); dihydrolipoyl dehydrogenase: lpdA; pyruvate dehydrogenase E2 component (dihydrolipoyllysine-residue acetyltransferase): sucB (AB5I40_15890).
D-Alanine <=> D-Alanyl-D-alanine. ATP + 2 D-Alanine <=> ADP + Orthophosphate + D-Alanyl-D-alanine (R01150, EC 6.3.2.4). Catalysed by D-alanine-D-alanine ligase: AB5I40_17720.
Pyruvate <=> Mercaptopyruvate. Mercaptopyruvate + Thioredoxin <=> Hydrogen sulfide + Pyruvate + Thioredoxin disulfide (R03105, EC 2.8.1.2). Catalysed by thiosulfate/3-mercaptopyruvate sulfurtransferase: AB5I40_28625.
Sulfoacetaldehyde <=> Acetyl phosphate. Sulfoacetaldehyde + Orthophosphate <=> Acetyl phosphate + Sulfite (R05651, EC 2.3.3.15). Catalysed by sulfoacetaldehyde acetyltransferase: xsc (AB5I40_05650).
Phosphoenolpyruvate <=> Pyruvate. Nucleoside triphosphate + Pyruvate <=> NDP + Phosphoenolpyruvate (R02320, EC 2.7.1.40). Catalysed by pyruvate kinase: pyk.
Enolpyruvoyl-2-diphospho-5'-guanosine <=> Dehydro coenzyme F420-0. Enolpyruvoyl-2-diphospho-5'-guanosine + 7,8-Didemethyl-8-hydroxy-5-deazariboflavin <=> GMP + Dehydro coenzyme F420-0 (R12648, EC 2.7.8.28). Catalysed by LPPG:FO 2-phospho-L-lactate transferase: cofD.

The pathway described above: Metabolic pathways - Amycolatopsis rhizosphaerihabitans
KEGG pathway arhi01100
